One subsystem of filtered-Reactions.tbl (DriesClose/Validation-PaRMMoSaHN), a genome-scale metabolic model of an organism or community that the file does not name: 7 reactions and 1 gene.

1. Acetamide amidohydrolase, EC 3.5.1.4
   H2O + Acetamide → NH3 + Acetate  (cytosol)
   Genes: KDHFCO_00935

2. 2-phenylacetamide amidohydrolase, EC 3.5.1.4
   H2O + H+ + 2-Phenylacetamide → NH3 + PACT  (cytosol)
   Genes: KDHFCO_00935

3. Indole-3-acetamide amidohydrolase, EC 3.5.1.4
   H2O + Indole-3-acetamide → NH3 + Indoleacetate  (cytosol)
   Genes: KDHFCO_00935

4. 4-Guanidinobutanamide amidohydrolase, EC 3.5.1.4
   H2O + 4-Guanidinobutanamide → NH3 + 4-Guanidinobutanoate  (cytosol)
   Genes: KDHFCO_00935

5. AMID5, EC 3.5.1.4
   H2O + Acrylamide → NH3 + Acrylate  (cytosol)
   Genes: KDHFCO_00935

6. Acylamide aminohydrolase, EC 3.5.1.4
   H2O + Benzamide → NH3 + Benzoate  (cytosol)
   Genes: KDHFCO_00935

7. Monocarboxylic acid amide amidohydrolase, EC 3.5.1.4
   H2O + Monocarboxylic acid amide → NH3 + Carboxylic acid  (cytosol)
   Genes: KDHFCO_00935

Subsystem: indole-3-acetate biosynthesis IV (bacteria)